Biosynthesis of unsaturated fatty acids in Rickettsia akari (strain Hartford)
Subsystem of Path2Models BMID000000141978, a genome-scale metabolic model of Rickettsia akari (strain Hartford). It holds 9 reactions and 6 genes.
The model assigns no subsystems; reactions are grouped by the KEGG pathway of their KEGG reaction, so a group may be only a fragment of its pathway. Arrows are two-way because the pipeline did not curate directions.

1. R07765, EC 1.3.1.93
   H(+) + NADH(2-) + (2E)-Octadecenoyl-[acp] ⇌ Octadecanoyl-[acyl-carrier protein] + NAD(+)  (intracellular)
   Genes: A1C_02720

2. Acyl-[acyl-carrier-protein],hydrogen-donor:oxygen oxidoreductase, EC 1.14.19.2
   Oleoyl-[acyl-carrier protein] + 2 H2O + an oxidized electron acceptor ⇌ Octadecanoyl-[acyl-carrier protein] + AH2 + dioxygen  (intracellular)
   Genes: A1C_00710

3. steroyl-CoA,hydrogen-donor:oxygen oxidoreductase, EC 1.14.19.1
   2 H(+) + 2 ferrocytochrome b5 + stearoyl-CoA(4-) + dioxygen ⇌ 2 ferricytochrome b5 + 2 H2O + oleoyl-CoA(4-)  (intracellular)
   Genes: A1C_00710

4. R07764, EC 4.2.1.134
   H2O + (2E)-Octadecenoyl-[acp] ⇌ 3-Hydroxyoctadecanoyl-[acp]  (intracellular)
   Genes: A1C_00045

5. R07763, EC 1.1.1.100
   H(+) + 3-Oxostearoyl-[acp] + NADPH ⇌ 3-Hydroxyoctadecanoyl-[acp] + NADP(+)  (intracellular)
   Genes: A1C_05935

6. R07759, EC 1.1.1.-, 1.1.1.211, 1.1.1.330
   H(+) + 3-oxooctadecanoyl-CoA(4-) + NADPH ⇌ 3-hydroxyoctadecanoyl-CoA(4-) + NADP(+)  (intracellular)
   Genes: A1C_05935

7. R07762, EC 2.3.1.179, 2.3.1.199, 2.3.1.41
   CO(2) + 3-Oxostearoyl-[acp] + holo-[acyl-carrier protein] ⇌ carboxyacetyl-[acyl-carrier protein] + palmitoyl-[acyl-carrier protein]  (intracellular)
   Genes: A1C_05945

8. R07951, EC 4.2.1.-
   H2O + (2E,6Z,9Z,12Z,15Z,18Z)-Tetracosahexa-2,6,9,12,15,18-enoyl-CoA ⇌ (6Z,9Z,12Z,15Z,18Z)-3-Hydroxytetracosapenta-6,9,12,15,18-enoyl-CoA  (intracellular)
   Genes: A1C_04325

9. R07935, EC 4.2.1.-, 4.2.1.74
   H2O + (2E,6Z,9Z,12Z,15Z,18Z,21Z)-Tetracosahepta-2,6,9,12,15,18,21-enoyl- CoA ⇌ (6Z,9Z,12Z,15Z,18Z,21Z)-3-Hydroxytetracosahexa-6,9,12,15,18,21- enoyl-CoA  (intracellular)
   Genes: A1C_04325

Genes: A1C_02720, A1C_00045, A1C_05945, A1C_05935, A1C_04325, A1C_00710